A KEGG organism pathway
Organism: Rhodopseudomonas palustris CGA009 (Prokaryotes > Bacteria > Alphaproteobacteria > Rhodopseudomonas)
Genes are placed on KEGG's reference pathway by orthology. The organism may not use every step.

Reactions
2-Bromomaleylacetate => 2-Maleylacetate. 2-Bromomaleylacetate + NADH + H+ <=> 2-Maleylacetate + NAD+ + Bromide (R07781, EC 1.3.1.32). Catalysed by maleylacetate reductase: TX73_025060.
Bromoxynil => 3,5-Dibromo-4-hydroxybenzamide. Bromoxynil + H2O <=> 3,5-Dibromo-4-hydroxybenzamide (R07780, EC 4.2.1.84). Catalysed by nitrile hydratase subunit alpha: nthA (TX73_014525); nitrile hydratase subunit beta: nthB (TX73_014530).

Compounds on the reference map, across all species
Catechol; 2-Maleylacetate; 2-Chlorobenzoate; 2-Fluorobenzoate; 3-Fluorobenzoate; 4-Chlorobenzoate; 4-Fluorobenzoate; 4-Fluorobenzoyl-CoA; 4-Hydroxybenzoyl-CoA; 3,5-Dibromo-4-hydroxybenzoate; Bromoxynil; 4-Chlorobenzoyl-CoA; 2,4-Dichlorobenzoate; 2,4-Dichlorobenzoyl-CoA; Fluorobenzene; 3,5-Dibromo-4-hydroxybenzamide; 2,6-Dibromophenol; 2,6-Dibromohydroquinone; 2-Bromomaleylacetate; 3-Fluorocatechol; 4-Fluorocatechol; 3-Fluoro-cis,cis-muconate; 2-Fluoro-cis,cis-muconate; 4-Fluoromuconolactone; 5-Fluoromuconolactone; 3-Fluorocyclohexadiene-cis,cis-1,2-diol-1-carboxylate; 5-Fluorocyclohexadiene-cis,cis-1,2-diol-1-carboxylate; 4-Fluorocyclohexadiene-cis,cis-1,2-diol-1-carboxylate; 6-Fluorocyclohexadiene-cis,cis-1,2-diol-1-carboxylate; 2-Fluorocyclohexadiene-cis,cis-1,2-diol-1-carboxylate; 4-Fluorocyclohexadiene-cis,cis-1,2-diol; 1-Fluorocyclohexadiene-cis,cis-1,2-diol

This pathway is Fluorobenzoate degradation - Rhodopseudomonas palustris CGA009.
KEGG pathway rpa00364
Class: Metabolism > Xenobiotics biodegradation and metabolism

Related pathways
Benzoate degradation
